Cysteine and methionine metabolism in Enterobacter cloacae subsp. cloacae ATCC 13047
Subsystem of KBase model GCF_000025565.1, a genome-scale metabolic model of Enterobacter cloacae subsp. cloacae ATCC 13047. It holds 23 reactions and 22 genes.
The model file names no subsystems; reactions are grouped by the subsystem or pathway that their identifiers have in BiGG, VMH, KEGG or MetaCyc, so a group may be only a fragment of its pathway.

1. acetyl-CoA:L-serine O-acetyltransferase (rxn00423_c0), EC 2.3.1.30
   Acetyl-CoA + L-Serine -> CoA + O-Acetyl-L-serine  (cytosol)
   Genes: ECL_00157
   KEGG R00586

2. O3-acetyl-L-serine:hydrogen-sulfide 2-amino-2-carboxyethyltransferase (rxn00649_c0), EC 2.5.1.47, 2.5.1.65
   H2S + O-Acetyl-L-serine -> Acetate + L-Cysteine  (cytosol)
   Genes: ECL_03744 or ECL_03749
   KEGG R00897

3. O-Acetyl-L-homoserine succinate-lyase (adding cysteine) (rxn02302_c0), EC 2.5.1.48
   L-Cysteine + O-Acetyl-L-homoserine <-> Acetate + H+ + Cystathionine  (cytosol)
   Genes: ECL_05039
   KEGG R03217

4. L-Cysteine hydrogen-sulfide-lyase (deaminating; pyruvate-forming) (rxn00566_c0), EC 4.1.99.1, 4.4.1.1, 4.4.1.28
   H2O + L-Cysteine -> NH3 + Pyruvate + H+ + H2S  (cytosol)
   Genes: ECL_02361 or ECL_04330
   KEGG R00782

5. Succinyl-CoA:L-homoserine O-succinyltransferase (rxn01304_c0), EC 2.3.1.46
   Succinyl-CoA + L-Homoserine -> CoA + O-Succinyl-L-homoserine  (cytosol)
   Genes: ECL_00265
   KEGG R01777

6. O-Succinyl-L-homoserine succinate-lyase (deaminating; 2-oxobutanoate-forming) (rxn00740_c0), EC 2.5.1.48, 4.3.1.-
   H2O + O-Succinyl-L-homoserine -> NH3 + Succinate + H+ + 2-Oxobutyrate  (cytosol)
   Genes: ECL_05039
   KEGG R00999

7. Methylthioadenosine methylthioribohydrolase (rxn01021_c0), EC 3.2.2.16, 3.2.2.9
   H2O + 5-Methylthioadenosine <-> Adenine + 5-Methylthio-D-ribose  (cytosol)
   Genes: ECL_00963
   KEGG R01401

8. S-Adenosyl-L-homocysteine homocysteinylribohydrolase (rxn00143_c0), EC 3.2.2.9
   H2O + S-Adenosyl-homocysteine <-> Adenine + S-Ribosylhomocysteine  (cytosol)
   Genes: ECL_00963
   KEGG R00194

9. ATP:S5-methyl-5-thio-D-ribose 1-phosphotransferase (rxn02894_c0), EC 2.7.1.100
   ATP + 5-Methylthio-D-ribose <-> ADP + H+ + methylthioribose-1-phosphate  (cytosol)
   Genes: ECL_03091
   KEGG R04143

10. 5-Methylthio-5-deoxy-D-ribose-1-phosphate ketol-isomerase (rxn03057_c0), EC 5.3.1.23
   methylthioribose-1-phosphate <-> methylthioribulose-1-phosphate  (cytosol)
   Genes: ECL_03090
   KEGG R04420

11. S-Methyl-5-thio-D-ribulose-1-phosphate hydro-lyase (rxn05104_c0), EC 4.2.1.109
   methylthioribulose-1-phosphate -> H2O + 2,3-diketo5-methylthio-1-phosphopentane  (cytosol)
   Genes: ECL_03086
   KEGG R07392

12. 2,3-diketo-5-methylthiopentyl-1-phosphate keto---enol-isomerase (rxn05105_c0), EC 3.1.3.77, 5.3.2.5
   2,3-diketo5-methylthio-1-phosphopentane <-> 2-Hydroxy-3-keto-5-methylthiopentenyl-1-phosphate  (cytosol)
   Genes: ECL_03087
   KEGG R07393

13. 2-hydroxy-5-(methylthio)-3-oxopent-1-enyl phosphate phosphohydrolase (rxn05106_c0), EC 3.1.3.77, 3.1.3.87
   H2O + 2-Hydroxy-3-keto-5-methylthiopentenyl-1-phosphate -> Phosphate + 1,2-dihydroxy-3-keto-5-methylthiopentene  (cytosol)
   Genes: ECL_03087
   KEGG R07394

14. 1,2-dihydroxy-5-(methylthio)pent-1-en-3-one:oxygen oxidoreductase (formate-forming) (rxn05092_c0), EC 1.13.11.54
   O2 + 1,2-dihydroxy-3-keto-5-methylthiopentene -> Formate + 2 H+ + 4-methylthio 2-oxobutyrate  (cytosol)
   Genes: ECL_03088
   KEGG R07364

15. 2-keto-4-methylthiobutyrate transamination (rxn05108_c0), EC 2.6.1.5, 2.6.1.57
   L-Glutamate + 4-methylthio 2-oxobutyrate <-> 2-Oxoglutarate + L-Methionine  (cytosol)
   Genes: ECL_03085
   KEGG R07396

16. 5-Methyltetrahydropteroyltri-L-glutamate:L-homocysteine S-methyltransferase (rxn03052_c0), EC 2.1.1.14
   Homocysteine + 5-Methyltetrahydropteroyltri-L-glutamate <-> L-Methionine + Tetrahydropteroyltri-L-glutamate  (cytosol)
   Genes: ECL_04966 and ECL_02095
   KEGG R04405

17. ATP:L-methionine S-adenosyltransferase (rxn00126_c0), EC 2.5.1.6
   H2O + ATP + L-Methionine -> Phosphate + PPi + S-Adenosyl-L-methionine + H+  (cytosol)
   Genes: ECL_04271
   KEGG R00177

18. S-Adenosyl-L-methionine:L-homocysteine S-methyltransferase (rxn00452_c0), EC 2.1.1.10
   S-Adenosyl-L-methionine + Homocysteine -> S-Adenosyl-homocysteine + L-Methionine + H+  (cytosol)
   Genes: ECL_01102
   KEGG R00650

19. S-Adenosyl-L-homocysteine hydrolase (rxn00141_c0), EC 3.3.1.1
   H2O + S-Adenosyl-homocysteine -> Homocysteine + Adenosine  (cytosol)
   KEGG R00192

20. 5-Methyltetrahydrofolate:L-homocysteine S-methyltransferase (rxn00693_c0), EC 2.1.1.13
   Homocysteine + 5-Methyltetrahydrofolate <-> L-Methionine + Tetrahydrofolate  (cytosol)
   Genes: ECL_00270
   KEGG R00946

21. L-methionine:oxidized-thioredoxin S-oxidoreductase (rxn06077_c0), EC 1.8.4.13, 1.8.4.14
   H2O + L-Methionine + trdox <-> L-Methionine S-oxide + trdrd  (cytosol)
   Genes: ECL_00623
   KEGG R02025

22. S-adenosyl-L-methionine carboxy-lyase [(5-deoxy-5-adenosyl)(3-aminopropyl)methylsulfonium-forming] (rxn00127_c0), EC 4.1.1.50
   S-Adenosyl-L-methionine + H+ -> CO2 + S-Adenosylmethioninamine  (cytosol)
   Genes: ECL_00925
   KEGG R00178

23. S-Adenosylmethioninamine:putrescine 3-aminopropyltransferase (rxn01406_c0), EC 2.5.1.16
   Putrescine + S-Adenosylmethioninamine -> H+ + 5-Methylthioadenosine + Spermidine  (cytosol)
   Genes: ECL_00926
   KEGG R01920